Path2Models BMID000000142315: Glucosinolate biosynthesis
Organism: Geobacter sulfurreducens (strain DL-1 / KN400)
3 reactions and 1 gene.
The model assigns no subsystems; reactions are grouped by the KEGG pathway of their KEGG reaction, so a group may be only a fragment of its pathway. Arrows are two-way because the pipeline did not curate directions.

- 3-methyl-2-oxobutanoate + L-glutamate <=> L-valine zwitterion + 2-oxoglutarate in the intracellular. L-Valine:2-oxoglutarate aminotransferase (EC 2.6.1.42, 2.6.1.6), encoded by KN400_0632.
- 2-oxoglutarate + L-isoleucine zwitterion <=> (S)-3-methyl-2-oxovalerate + L-glutamate in the intracellular. L-Isoleucine:2-oxoglutarate aminotransferase (EC 2.6.1.42, 2.6.1.67), encoded by KN400_0632.
- 4-methyl-2-oxopentanoate + L-glutamate <=> L-leucine zwitterion + 2-oxoglutarate in the intracellular. L-Leucine:2-oxoglutarate aminotransferase (EC 2.6.1.42, 2.6.1.6, 2.6.1.67), encoded by KN400_0632.